Path2Models BMID000000142573: Reactions with no subsystem
Organism: Faecalibacterium prausnitzii L2-6
11 reactions and 19 genes.

1. succinate:acceptor oxidoreductase (MNXR56677_i), EC 1.3.99.1
   AH2 + fumarate(2-) <-> succinate(2-) + an oxidized electron acceptor  (intracellular)
   Genes: FP2_16180 or FP2_29790 or FP2_29800

2. citrate oxaloacetate-lyase (forming acetate from the pro-S carboxymethyl group of citrate) (MNXR1171_i), EC 4.1.3.6
   citrate <-> acetate + oxaloacetate  (intracellular)
   Genes: FP2_25350 or FP2_25360 or FP2_25370

3. O3-acetyl-L-serine:thiosulfate 2-amino-2-carboxyethyltransferase (reducing, L-cysteine-forming) (MNXR15807_i), EC 2.5.1.47, 2.5.1.49, 4.2.99.8
   H(+) + thioredoxin + trioxidosulfanidosulfate(1-) + O-acetyl-L-serine zwitterion <-> thioredoxin disulfide + acetate + L-cysteine zwitterion + HSO(3)(-)  (intracellular)
   Genes: FP2_22970 or FP2_24380 or FP2_30400

4. 2-Acetolactate pyruvate-lyase (carboxylating) (MNXR56370_i), EC 2.2.1.6
   pyruvate + 2-Hydroxyethyl-ThPP <-> H(+) + 2-acetyllactate + Thiamine diphosphate  (intracellular)
   Genes: FP2_25730 or FP2_25740 or FP2_31050

5. pyruvate:NAD+ 2-oxidoreductase (CoA-acetylating) (MNXR4132_i), EC 1.2.1.-, 1.2.1.51, 1.2.4.1, 1.8.1.4, 2.3.1.12
   CoA + pyruvate + NAD(+) <-> NADH(2-) + CO(2) + acetyl-CoA(4-)  (intracellular)
   Genes: FP2_24860

6. Acetyl-CoA:carbon-dioxide ligase (ADP-forming) (MNXR48676_i), EC 6.4.1.2
   acetyl-CoA(4-) + Carboxybiotin-carboxyl-carrier protein <-> malonyl-CoA(5-) + Holo-[carboxylase]  (intracellular)
   Genes: FP2_20870 or FP2_20880

7. biotin-carboxyl-carrier-protein:carbon-dioxide ligase (ADP-forming) (MNXR48675_i), EC 6.3.4.14
   ATP + bicarbonate + Holo-[carboxylase] <-> Carboxybiotin-carboxyl-carrier protein + ADP + phosphate  (intracellular)
   Genes: FP2_20870 or FP2_20880

8. Tetrahydrosarcinapterin + Acetyl-CoA <=> 5-Methyl-H4SPT + CoA + CO (R10219_i), EC 2.3.1.-
   5,6,7,8-tetrahydrosarcinapterin + acetyl-CoA(4-) <-> 5-methyltetrahydrosarcinapterin(4-) + CoA + carbon monoxide(1+)  (intracellular)
   Genes: FP2_06970

9. RXN-13158.c (MNXR5662_i), EC 1.1.1.85
   NAD(+) + (2R,3S)-3-isopropylmalate(2-) <-> NADH(2-) + CO(2) + 4-methyl-2-oxopentanoate  (intracellular)
   Genes: FP2_26190

10. 3-isopropylmalate dehydratase (MNXR6217_i), EC 4.2.1.33
   (2S)-2-isopropylmalate(2-) <-> (2R,3S)-3-isopropylmalate(2-)  (intracellular)
   Genes: FP2_26170 or FP2_26180

11. BIOMASS_REACTION
   glycine + L-tyrosine zwitterion + L-aspartate(1-) + L-lysinium(1+) + L-threonine zwitterion + L-isoleucine zwitterion + L-leucine zwitterion + L-valine zwitterion + L-argininium(1+) + L-asparagine zwitterion + glutamate(1-) + L-glutamine zwitterion + L-proline + L-histidine zwitterion + L-alanine zwitterion + L-serine + L-cysteine zwitterion + L-methionine zwitterion + L-phenylalanine + L-tryptophan zwitterion + AMP + GMP(3-) + CMP + UMP(2-) + dAMP + dGMP(2-) + dCMP(2-) + dTMP + glycogen + ATP -> ADP + phosphate + biomass  (biomass)

Genes: FP2_16180, FP2_29790, FP2_29800, FP2_25350, FP2_25360, FP2_25370, FP2_20870, FP2_20880, FP2_22970, FP2_24380, FP2_30400, FP2_25730, FP2_25740, FP2_31050, FP2_24860, FP2_06970, FP2_26190, FP2_26170, FP2_26180